Reactions with no subsystem in Acinetobacter baumannii AB TG27343
Subsystem of AGORA2 Acinetobacter baumannii AB TG27343, a genome-scale metabolic model of Acinetobacter baumannii AB TG27343, version 2.01. It holds 19 reactions and 7 genes.

1. ATP synthase (four protons for one ATP), periplasmatic (ATPS4pp)
   ADP [cytosol] + 4 H+ [periplasm] + phosphate [cytosol] -> ATP [cytosol] + H2O [cytosol] + 3 H+ [cytosol]

2. cytochrome oxidase bd (ubiquinol-8: 2 protons), periplasmatic (CYTBDpp)
   2 H+ [cytosol] + 0.5 O2 [cytosol] + Ubiquinol-8 [cytosol] -> H2O [cytosol] + 2 H+ [periplasm] + Ubiquinone-8 [cytosol]

3. FMNH2-dependent monooxygenase (FDMO), EC 1.14.14.5
   Reduced FMN + Isethionic acid + O2 -> FMN + glycolaldehyde + H2O + H+ + Sulfite  (cytosol)
   Genes: B785_RS0105470

4. FMNH2-dependent monooxygenase (methanesulfonate) (FDMO2), EC 1.14.14.34, 1.14.14.5, 1.14.14.
   Reduced FMN + methanesulfonate + O2 -> formaldehyde + FMN + H2O + H+ + Sulfite  (cytosol)
   Genes: B785_RS0105470

5. FMNH2-dependent monooxygenase (ethanesulfonate) (FDMO3)
   ethanesulfonate + Reduced FMN + O2 -> Acetaldehyde + FMN + H2O + H+ + Sulfite  (cytosol)
   Genes: B785_RS0105470

6. FMNH2-dependent monooxygenase (butanesulfonate) (FDMO4), EC 1.14.14.5
   butanesulfonate + Reduced FMN + O2 -> Butanal + FMN + H2O + H+ + Sulfite  (cytosol)
   Genes: B785_RS0105470

7. FMN-dependent monooxygenase (hexanesulfonate) (FDMO5)
   Reduced FMN + hexanesulfonate + O2 -> FMN + H2O + H+ + hexanal + Sulfite  (cytosol)
   Genes: B785_RS0105470

8. FMNH2-dependent monooxygenase (sulfoacetate) (FDMO6)
   Reduced FMN + O2 + sulfoacetate -> FMN + glyoxylate + H2O + H+ + Sulfite  (cytosol)
   Genes: B785_RS0105470

9. ferredoxin oxidoreductase (FRDOr), EC 1.18.1.2
   Reduced ferredoxin + NADP+ <-> Oxidized ferredoxin + H+ + NADPH  (cytosol)
   Genes: B785_RS0110780 or B785_RS0109665 or B785_RS0102235

10. hydrogenase (ubiquinone-8: 2 protons), periplasmatic (HYD1pp)
   Hydrogen [cytosol] + 2 H+ [cytosol] + Ubiquinone-8 [cytosol] -> 2 H+ [periplasm] + Ubiquinol-8 [cytosol]

11. NADH dehydrogenase (ubiquinone-8 ) (NADH5), EC 1.6.5.3
   H+ + NADH + Ubiquinone-8 -> NAD+ + Ubiquinol-8  (cytosol)
   Genes: B785_RS0100620

12. NADH dehydrogenase (ubiquinone-8 & 3.5 protons), periplasmatic (NADH6pp)
   4.5 H+ [cytosol] + NADH [cytosol] + Ubiquinone-8 [cytosol] -> 3.5 H+ [periplasm] + NAD+ [cytosol] + Ubiquinol-8 [cytosol]

13. NADH dehydrogenase (demethylmenaquinone-8 & 0 protons) (NADH9), EC 1.6.5.3
   2-Demethylmenaquinone 8 + H+ + NADH -> 2-Demethylmenaquinol 8 + NAD+  (cytosol)
   Genes: B785_RS0100620

14. nitrite Reductase (NADH) (NTRIR2x), EC 1.7.1.15
   5 H+ + 3 NADH + Nitrite -> 2 H2O + 3 NAD+ + Ammonium  (cytosol)
   Genes: 1221288.3.1110_49.peg or 1221288.3.1111_49.peg

15. Nitrite reductase (NADP) (NTRIR2y), EC 1.7.1.4
   5 H+ + 3 NADPH + Nitrite -> 2 H2O + 3 NADP+ + Ammonium  (cytosol)
   Genes: 1221288.3.1110_49.peg or 1221288.3.1111_49.peg

16. Cytochrome oxidase, proton pump (Menaquinol), periplasmatic (CYOmqpp)
   4 H+ [cytosol] + Menaquinol 8 [cytosol] + 0.5 O2 [cytosol] -> H2O [cytosol] + 4 H+ [periplasm] + Menaquinone 8 [cytosol]

17. NADH dehydrogenase (menaquinone-8 & 0 protons) (NADH10), EC 1.6.5.3
   H+ + Menaquinone 8 + NADH -> Menaquinol 8 + NAD+  (cytosol)
   Genes: B785_RS0100620

18. cytochrome oxidase bd (menaquinol-8: 2 protons), periplasmatic (CYTBD2pp)
   2 H+ [cytosol] + Menaquinol 8 [cytosol] + 0.5 O2 [cytosol] -> H2O [cytosol] + 2 H+ [periplasm] + Menaquinone 8 [cytosol]

19. bio1
   0.0030965 10-Formyltetrahydrofolate + 0.0030965 2-Demethylmenaquinone 8 + 0.0030965 5-Methyltetrahydrofolate + 0.0030965 acyl carrier protein + 0.025011 Peptidoglycan polymer (n subunits) + 0.0030965 Adenosylcobalamin + 0.42793 L-alanine + 0.0030965 S-Adenosyl-L-methionine + 0.2467 L-arginine + 0.20083 L-asparagine + 0.20083 L-aspartate + 40.1102 ATP + 0.0030965 calcium(2+) + 0.0030965 Chloride + 0.010648 cardiolipin (tetraoctadecanoyl, n-C18:0) + 0.010648 cardiolipin (14-methyl-hexadecanoyl, anteiso-C17) + 0.010648 cardiolipin (15-methyl-hexadecanoyl, iso-C17) + 0.0030965 CoA + 0.0030965 Co2+ + 0.025011 core oligosaccharide lipid A + 0.084104 CTP + 0.0030965 Cu2+ + 0.076147 L-cysteine + 0.019515 dATP + 0.01253 dCTP + 0.01253 dGTP + DNA replication + 0.02504 dTDP-L-rhamnose + 0.019515 dTTP + 0.0030965 FAD + 0.0030965 Fe2+ + 0.0030965 Fe3+ + 0.21909 L-glutamine + 0.21909 L-glutamate + 0.50987 Glycine + 0.0030965 Reduced glutathione + 0.13541 GTP + 35.5403 H2O + 0.079264 L-histidine + 0.2418 L-isoleucine + 0.0030965 potassium + 0.02504 KDO(2)-lipid IV(A) with laurate + 0.37539 L-leucine + 0.28544 L-lysine + 0.1278 L-methionine + 0.0030965 magnesium + 0.0030965 Mn2+ + 0.0030965 Menaquinone 8 + 0.0030965 NAD+ + 0.0030965 NADP+ + 0.010648 phosphatidylethanolamine (dioctadecanoyl, n-C18:0) + 0.010648 Phosphatidylethanolamine (14-methyl-hexadecanoyl, anteiso-C17) + 0.010648 Phosphatidylethanolamine (15-methyl-hexadecanoyl, iso-C17) + 0.010648 Phosphatidylglycerol (dioctadecanoyl, n-C18:0) + 0.010648 Phosphatidylglycerol (14-methyl-hexadecanoyl, anteiso-C17) + 0.010648 Phosphatidylglycerol (15-methyl-hexadecanoyl, iso-C17) + 0.15452 L-phenylalanine + 0.0030965 Protoheme + 0.18435 L-proline + Protein biosynthesis + 0.0030965 Putrescine + 0.0030965 Pyridoxal 5-phosphate + 0.0030965 Ubiquinone-8 + 0.0030965 Riboflavin + RNA transcription + 0.17946 L-serine + 0.0030965 Siroheme + 0.0030965 sulfate + 0.0030965 Spermidine + 0.0030965 5,6,7,8-Tetrahydrofolate + 0.0030965 Thiamine diphosphate + 0.21107 L-threonine + 0.047202 L-tryptophan + 0.12068 L-tyrosine + 0.025011 Undecaprenyl diphosphate + 0.090832 UTP + 0.35223 L-valine + 0.0030965 Zinc -> 0.025011 Peptidoglycan polymer (n-1 subunits) + 40 ADP + 0.0030965 apoprotein + Produced biomass + 0.0030965 Cobinamide + 0.0030965 5,6-Dimethylbenzimidazole + 40 H+ + 39.9969 phosphate + 0.48461 Diphosphate  (cytosol)

Genes: B785_RS0105470, B785_RS0110780, B785_RS0109665, B785_RS0102235, B785_RS0100620, 1221288.3.1110_49.peg, 1221288.3.1111_49.peg